rm_E_siliculosus (natJimenez/eukaryo_methods): Riboflavin metabolism
Organism: an organism or community that the file does not name
7 reactions and 9 genes.
The model file names no subsystems; reactions are grouped by the subsystem or pathway that their identifiers have in BiGG, VMH, KEGG or MetaCyc, so a group may be only a fragment of its pathway.

reaction | equation | compartment | EC | gene rule | PMID
MNXR190887: 3,4-dihydroxy-2-butanone 4-phosphate synthase;3,4 dihydroxy-2-butanone-4-phosphate synthase;3,4-dihydroxy-2-butanone-4-phosphate synthase | D-ribulose 5-phosphate → 1-deoxy-L-glycero-tetrulose 4-phosphate + formate + H+ | system | 4.1.99.12 | CBN76675.1 | -
MNXR192628: 6,7-dimethyl-8-ribityllumazine synthase | 5-amino-6-(D-ribitylamino)uracil + 1-deoxy-L-glycero-tetrulose 4-phosphate → 6,7-dimethyl-8-(1-D-ribityl)lumazine + H+ + phosphate + 2 H2O | system | 2.5.1.78 | CBN77125.1 | -
MNXR192029: riboflaving synthase;riboflavine synthetase;riboflavin synthase | 2 6,7-dimethyl-8-(1-D-ribityl)lumazine + H+ → 5-amino-6-(D-ribitylamino)uracil + riboflavin | system | 2.5.1.9 | CBN76150.1 | -
MNXR192609: riboflavin kinase | ATP + riboflavin → ADP + FMN + H+ | system | 2.7.1.26 | CBN75781.1 or CBN79952.1 | -
MNXR95501: FAD synthetase;FMN adenylyltransferase | ATP + FMN + H+ → FAD + diphosphate | system | 2.7.7.2 | CBJ30865.1 or CBJ48452.1 or CBN75781.1 or CBN79952.1 | -
MNXR100455: GTP cyclohydrolase II | GTP + 3 H2O → 2,5-diamino-6-(5-phospho-D-ribosylamino)pyrimidin-4(3H)-one + formate + diphosphate + 2 H+ | system | 3.5.4.25 | CBN76675.1 or CBN78023.1 | -
MNXR189560: diaminohydroxyphosphoribosylaminopyrimidine deaminase | 2,5-diamino-6-(5-phospho-D-ribosylamino)pyrimidin-4(3H)-one + H+ + H2O → ammonium + 5-amino-6-(5-phospho-D-ribosylamino)uracil | system | 3.5.4.26 | CBN75583.1 | -

Genes: CBN77125.1, CBJ30865.1, CBJ48452.1, CBN75781.1, CBN79952.1, CBN75583.1, CBN76150.1, CBN76675.1, CBN78023.1